ecModel (SysBioChalmers/EnzymeConstrained_humanModels): Leukotriene metabolism (part 1 of 5)
Organism: Homo sapiens
995 reactions and 129 genes.

1. HMR_1287, EC 1.14.13.34
   H+ + leukotriene E4 + NADPH + O2 → 20-hydroxy-LTE4 + H2O + NADP+  (peroxisome)

2. (arm)
   20-hydroxy-LTE4 + NAD+ → pmet_HMR_1288  (peroxisome)
   Genes: ADHFE1 or ADH5

3. (No1)
   0.0064977 prot_Q8IWW8 [extracellular] + pmet_HMR_1288 [peroxisome] → 20-oxo-LTE4 [peroxisome] + H+ [peroxisome] + NADH [peroxisome]
   Genes: ADHFE1

4. (arm)
   20-oxo-LTE4 + H2O + NAD+ → pmet_HMR_1289  (peroxisome)
   Genes: ALDH3A2 or ALDH2 or ALDH1B1 or ALDH9A1 or ALDH7A1

5. (No1)
   7.9365e-05 prot_P51648 [extracellular] + pmet_HMR_1289 [peroxisome] → 20-COOH-LTE4 [peroxisome] + 2 H+ [peroxisome] + NADH [peroxisome]
   Genes: ALDH3A2

6. (reversible) (arm)
   20-COOH-LTE4 + ATP + CoA → pmet_HMR_1290_REV  (peroxisome)
   Genes: ACSL4 or ACSBG1 or ACSL3 or ACSL1

7. (reversible) (No1)
   0.0095785 prot_O60488 [extracellular] + pmet_HMR_1290_REV [peroxisome] → 20-COOH-LTE4-CoA [peroxisome] + AMP [peroxisome] + PPi [peroxisome]
   Genes: ACSL4

8. (arm)
   20-COOH-LTE4-CoA + AMP + PPi → pmet_HMR_1290  (peroxisome)
   Genes: ACSL4 or ACSBG1 or ACSL3 or ACSL1

9. (No1)
   0.00023148 prot_O60488 [extracellular] + pmet_HMR_1290 [peroxisome] → 20-COOH-LTE4 [peroxisome] + ATP [peroxisome] + CoA [peroxisome]
   Genes: ACSL4

10. (No2)
   0.00023148 prot_Q96GR2 [extracellular] + pmet_HMR_1290 [peroxisome] → 20-COOH-LTE4 [peroxisome] + ATP [peroxisome] + CoA [peroxisome]
   Genes: ACSBG1

11. (No3)
   0.00023148 prot_O95573 [extracellular] + pmet_HMR_1290 [peroxisome] → 20-COOH-LTE4 [peroxisome] + ATP [peroxisome] + CoA [peroxisome]
   Genes: ACSL3

12. (No4)
   0.00023148 prot_P33121 [extracellular] + pmet_HMR_1290 [peroxisome] → 20-COOH-LTE4 [peroxisome] + ATP [peroxisome] + CoA [peroxisome]
   Genes: ACSL1

13. (arm)
   20-COOH-LTE4-CoA + O2 → pmet_HMR_1291  (peroxisome)
   Genes: ACOX3 or ACOX1

14. (No1)
   12.8601 prot_O15254 [extracellular] + pmet_HMR_1291 [peroxisome] → (18E)-20-oxo-20-CoA-LTE4 [peroxisome] + H2O2 [peroxisome]
   Genes: ACOX3

15. (No1)
   (18E)-20-oxo-20-CoA-LTE4 [peroxisome] + H2O [peroxisome] + 1.5288e-07 prot_P40939 [extracellular] + 1.5288e-07 prot_Q08426 [extracellular] + 1.5288e-07 prot_O75521 [extracellular] + 1.5288e-07 prot_P42126 [extracellular] → 18(R)-hydroxy-20-oxo-20-CoA-LTE4 [peroxisome]
   Genes: HADHA and EHHADH and ECI1 and ECI2

16. (No1)
   18(R)-hydroxy-20-oxo-20-CoA-LTE4 [peroxisome] + NAD+ [peroxisome] + 1.5288e-07 prot_Q08426 [extracellular] + 1.5288e-07 prot_P09110 [extracellular] + 1.5288e-07 prot_P51659 [extracellular] → 20-COOH-18-oxo-LTE4-CoA [peroxisome] + H+ [peroxisome] + NADH [peroxisome]
   Genes: ACAA1 and EHHADH and HSD17B4

17. (No1)
   20-COOH-18-oxo-LTE4-CoA [peroxisome] + CoA [peroxisome] + 1.8769e-05 prot_P09110 [extracellular] + 1.8769e-05 prot_Q9ULV0 [extracellular] → acetyl-CoA [peroxisome] + omega-COOH-dinor-LTE4-CoA [peroxisome]
   Genes: ACAA1 and MYO5B

18. (arm)
   O2 + omega-COOH-dinor-LTE4-CoA → pmet_HMR_1296  (peroxisome)
   Genes: ACOX3 or ACOX1

19. (No1)
   12.8601 prot_O15254 [extracellular] + pmet_HMR_1296 [peroxisome] → 18-COOH-(16E)-dinor-LTE5-CoA [peroxisome] + 7 H+ [peroxisome]
   Genes: ACOX3

20. (reversible) (arm)
   18-COOH-(16E)-dinor-LTE5-CoA + H+ + NADPH → pmet_HMR_1297_REV  (peroxisome)
   Genes: DECR1 or DECR2

21. (reversible) (No1)
   2.924e-05 prot_Q16698 [extracellular] + pmet_HMR_1297_REV [peroxisome] → 18-COOH-(15E)-dinor-LTE4-CoA [peroxisome] + NADP+ [peroxisome]
   Genes: DECR1

22. (arm)
   18-COOH-(15E)-dinor-LTE4-CoA + NADP+ → pmet_HMR_1297  (peroxisome)
   Genes: DECR1 or DECR2

23. (No1)
   6.4094e-05 prot_Q16698 [extracellular] + pmet_HMR_1297 [peroxisome] → 18-COOH-(16E)-dinor-LTE5-CoA [peroxisome] + H+ [peroxisome] + NADPH [peroxisome]
   Genes: DECR1

24. (No2)
   6.4094e-05 prot_Q9NUI1 [extracellular] + pmet_HMR_1297 [peroxisome] → 18-COOH-(16E)-dinor-LTE5-CoA [peroxisome] + H+ [peroxisome] + NADPH [peroxisome]
   Genes: DECR2

25. (reversible) (No1)
   18-COOH-(15E)-dinor-LTE4-CoA [peroxisome] + 1.5288e-07 prot_P40939 [extracellular] + 1.5288e-07 prot_Q08426 [extracellular] + 1.5288e-07 prot_O75521 [extracellular] + 1.5288e-07 prot_P42126 [extracellular] → 16e-18-oxo-18-CoA-dinor-LTE4 [peroxisome]
   Genes: HADHA and EHHADH and ECI1 and ECI2

26. (No1)
   16e-18-oxo-18-CoA-dinor-LTE4 [peroxisome] + 1.5288e-07 prot_P40939 [extracellular] + 1.5288e-07 prot_Q08426 [extracellular] + 1.5288e-07 prot_O75521 [extracellular] + 1.5288e-07 prot_P42126 [extracellular] → 18-COOH-(15E)-dinor-LTE4-CoA [peroxisome]
   Genes: HADHA and EHHADH and ECI1 and ECI2

27. (No1)
   16e-18-oxo-18-CoA-dinor-LTE4 [peroxisome] + H2O [peroxisome] + 1.5288e-07 prot_P40939 [extracellular] + 1.5288e-07 prot_Q08426 [extracellular] + 1.5288e-07 prot_O75521 [extracellular] + 1.5288e-07 prot_P42126 [extracellular] → 16(S)-hydroxy-18-oxo-18-CoA-LTE4 [peroxisome]
   Genes: HADHA and EHHADH and ECI1 and ECI2

28. (No1)
   16(S)-hydroxy-18-oxo-18-CoA-LTE4 [peroxisome] + NAD+ [peroxisome] + 1.5288e-07 prot_Q08426 [extracellular] + 1.5288e-07 prot_P09110 [extracellular] + 1.5288e-07 prot_P51659 [extracellular] → 16,18-oxo-18-CoA-dinor-LTE4 [peroxisome] + H+ [peroxisome] + NADH [peroxisome]
   Genes: ACAA1 and EHHADH and HSD17B4

29. (No1)
   16e-18-oxo-18-CoA-dinor-LTE4 [peroxisome] + CoA [peroxisome] + 1.8769e-05 prot_P09110 [extracellular] + 1.8769e-05 prot_Q9ULV0 [extracellular] → acetyl-CoA [peroxisome] + 5 H+ [peroxisome] + omega-COOH-tetranor-LTE3-CoA [peroxisome]
   Genes: ACAA1 and MYO5B

30. (arm)
   5 H+ + O2 + omega-COOH-tetranor-LTE3-CoA → pmet_HMR_1303  (peroxisome)
   Genes: ACOX3 or ACOX1

31. (No1)
   12.8601 prot_O15254 [extracellular] + pmet_HMR_1303 [peroxisome] → (13E)-tetranor-16-oxo-16-CoA-LTE4 [peroxisome] + H2O2 [peroxisome]
   Genes: ACOX3

32. (arm)
   (13E)-tetranor-16-oxo-16-CoA-LTE4 + H2O → pmet_HMR_1304  (peroxisome)
   Genes: ACOT7 or ACOT2 or ACOT1

33. (No1)
   8.4175e-07 prot_O00154 [extracellular] + pmet_HMR_1304 [peroxisome] → (13E)-tetranor-16-carboxy-LTE4 [peroxisome] + CoA [peroxisome] + H+ [peroxisome]
   Genes: ACOT7

34. (No2)
   8.4175e-07 prot_P49753 [extracellular] + pmet_HMR_1304 [peroxisome] → (13E)-tetranor-16-carboxy-LTE4 [peroxisome] + CoA [peroxisome] + H+ [peroxisome]
   Genes: ACOT2

35. (No3)
   8.4175e-07 prot_Q86TX2 [extracellular] + pmet_HMR_1304 [peroxisome] → (13E)-tetranor-16-carboxy-LTE4 [peroxisome] + CoA [peroxisome] + H+ [peroxisome]
   Genes: ACOT1

36. (No2)
   12.8601 prot_Q15067 [extracellular] + pmet_HMR_1303 [peroxisome] → (13E)-tetranor-16-oxo-16-CoA-LTE4 [peroxisome] + H2O2 [peroxisome]
   Genes: ACOX1

37. (reversible) (No2)
   2.924e-05 prot_Q9NUI1 [extracellular] + pmet_HMR_1297_REV [peroxisome] → 18-COOH-(15E)-dinor-LTE4-CoA [peroxisome] + NADP+ [peroxisome]
   Genes: DECR2

38. (No2)
   12.8601 prot_Q15067 [extracellular] + pmet_HMR_1296 [peroxisome] → 18-COOH-(16E)-dinor-LTE5-CoA [peroxisome] + 7 H+ [peroxisome]
   Genes: ACOX1

39. (reversible) (arm)
   H2O + omega-COOH-dinor-LTE4-CoA → pmet_HMR_1295_REV  (peroxisome)
   Genes: ACOT7 or ACOT2 or ACOT1

40. (reversible) (No1)
   8.4175e-07 prot_O00154 [extracellular] + pmet_HMR_1295_REV [peroxisome] → 18-COOH-LTE4 [peroxisome] + CoA [peroxisome] + H+ [peroxisome]
   Genes: ACOT7

41. (arm)
   18-COOH-LTE4 + CoA + H+ → pmet_HMR_1295  (peroxisome)
   Genes: ACOT7 or ACOT2 or ACOT1

42. (No1)
   8.4175e-07 prot_O00154 [extracellular] + pmet_HMR_1295 [peroxisome] → H2O [peroxisome] + omega-COOH-dinor-LTE4-CoA [peroxisome]
   Genes: ACOT7

43. (No2)
   8.4175e-07 prot_P49753 [extracellular] + pmet_HMR_1295 [peroxisome] → H2O [peroxisome] + omega-COOH-dinor-LTE4-CoA [peroxisome]
   Genes: ACOT2

44. (No3)
   8.4175e-07 prot_Q86TX2 [extracellular] + pmet_HMR_1295 [peroxisome] → H2O [peroxisome] + omega-COOH-dinor-LTE4-CoA [peroxisome]
   Genes: ACOT1

45. (reversible) (No2)
   8.4175e-07 prot_P49753 [extracellular] + pmet_HMR_1295_REV [peroxisome] → 18-COOH-LTE4 [peroxisome] + CoA [peroxisome] + H+ [peroxisome]
   Genes: ACOT2

46. (reversible) (No3)
   8.4175e-07 prot_Q86TX2 [extracellular] + pmet_HMR_1295_REV [peroxisome] → 18-COOH-LTE4 [peroxisome] + CoA [peroxisome] + H+ [peroxisome]
   Genes: ACOT1

47. (No2)
   12.8601 prot_Q15067 [extracellular] + pmet_HMR_1291 [peroxisome] → (18E)-20-oxo-20-CoA-LTE4 [peroxisome] + H2O2 [peroxisome]
   Genes: ACOX1

48. (reversible) (No2)
   0.0095785 prot_Q96GR2 [extracellular] + pmet_HMR_1290_REV [peroxisome] → 20-COOH-LTE4-CoA [peroxisome] + AMP [peroxisome] + PPi [peroxisome]
   Genes: ACSBG1

49. (reversible) (No3)
   0.0095785 prot_O95573 [extracellular] + pmet_HMR_1290_REV [peroxisome] → 20-COOH-LTE4-CoA [peroxisome] + AMP [peroxisome] + PPi [peroxisome]
   Genes: ACSL3

50. (reversible) (No4)
   0.0095785 prot_P33121 [extracellular] + pmet_HMR_1290_REV [peroxisome] → 20-COOH-LTE4-CoA [peroxisome] + AMP [peroxisome] + PPi [peroxisome]
   Genes: ACSL1

51. (No2)
   7.9365e-05 prot_P05091 [extracellular] + pmet_HMR_1289 [peroxisome] → 20-COOH-LTE4 [peroxisome] + 2 H+ [peroxisome] + NADH [peroxisome]
   Genes: ALDH2

52. (No3)
   7.9365e-05 prot_P30837 [extracellular] + pmet_HMR_1289 [peroxisome] → 20-COOH-LTE4 [peroxisome] + 2 H+ [peroxisome] + NADH [peroxisome]
   Genes: ALDH1B1

53. (No4)
   7.9365e-05 prot_P49189 [extracellular] + pmet_HMR_1289 [peroxisome] → 20-COOH-LTE4 [peroxisome] + 2 H+ [peroxisome] + NADH [peroxisome]
   Genes: ALDH9A1

54. (No5)
   7.9365e-05 prot_P49419 [extracellular] + pmet_HMR_1289 [peroxisome] → 20-COOH-LTE4 [peroxisome] + 2 H+ [peroxisome] + NADH [peroxisome]
   Genes: ALDH7A1

55. (No2)
   1.5288e-07 prot_P11766 [extracellular] + pmet_HMR_1288 [peroxisome] → 20-oxo-LTE4 [peroxisome] + H+ [peroxisome] + NADH [peroxisome]
   Genes: ADH5

56. (arm)
   H2O + leukotriene A4 → pmet_HMR_1080  (cytosol)
   Genes: LTA4H or RNPEP

57. (No1)
   0.00013355 prot_P09960 [extracellular] + pmet_HMR_1080 [cytosol] → leukotriene B4 [cytosol]
   Genes: LTA4H

58. (arm)
   leukotriene B4 + NAD+ → pmet_HMR_1100  (cytosol)
   Genes: DHRS4 or CBR1 or CBR3

59. (No1)
   1.1292e-06 prot_Q9BTZ2 [extracellular] + pmet_HMR_1100 [cytosol] → 12-keto-LTB4 [cytosol] + H+ [cytosol] + NADH [cytosol]
   Genes: DHRS4

60. (arm)
   12-keto-LTB4 + GSH → pmet_HMR_1119  (cytosol)
   Genes: GSTO2 or GSTP1 or MGST2 or GSTT2 or GSTZ1 or GSTT2B or GSTM1 or GSTM3 or MGST3 or PTGES or GSTO1 or GSTM4 or GSTA4 or GSTK1 or GSTM2

61. (No1)
   2.0276e-07 prot_Q9H4Y5 [extracellular] + pmet_HMR_1119 [cytosol] → 12-oxo-c-LTB3 [cytosol]
   Genes: GSTO2

62. (reversible) (arm)
   12-oxo-c-LTB3 → pmet_HMR_1119_REV  (cytosol)
   Genes: GSTO2 or GSTP1 or MGST2 or GSTT2 or GSTZ1 or GSTT2B or GSTM1 or GSTM3 or MGST3 or PTGES or GSTO1 or GSTM4 or GSTA4 or GSTK1 or GSTM2

63. (reversible) (No1)
   2.8935e-08 prot_Q9H4Y5 [extracellular] + pmet_HMR_1119_REV [cytosol] → 12-keto-LTB4 [cytosol] + GSH [cytosol]
   Genes: GSTO2

64. (arm)
   12-keto-LTB4 + H+ + NADH → pmet_HMR_1228  (cytosol)
   Genes: PTGR1 or HSD17B12

65. (No1)
   3.7037e-06 prot_Q14914 [extracellular] + pmet_HMR_1228 [cytosol] → 10,11-dihydro-12-oxo-LTB4 [cytosol] + NAD+ [cytosol]
   Genes: PTGR1

66. (arm)
   10,11-dihydro-12-oxo-LTB4 + H+ + NADPH → pmet_HMR_1231  (cytosol)
   Genes: DHRS4 or CBR1 or CBR3

67. (No1)
   1.5518e-06 prot_Q9BTZ2 [extracellular] + pmet_HMR_1231 [cytosol] → 10,11-dihydro-LTB4 [cytosol] + NADP+ [cytosol]
   Genes: DHRS4

68. (reversible) (arm)
   10,11-dihydro-LTB4 + ATP + CoA → pmet_HMR_1263_REV  (cytosol)
   Genes: ACSL4 or ACSBG1 or ACSL3 or ACSL1

69. (reversible) (No1)
   0.0095785 prot_O60488 [extracellular] + pmet_HMR_1263_REV [cytosol] → 10,11-dihydro-LTB4-CoA [cytosol] + AMP [cytosol] + PPi [cytosol]
   Genes: ACSL4

70. (arm)
   10,11-dihydro-LTB4-CoA + AMP + PPi → pmet_HMR_1263  (cytosol)
   Genes: ACSL4 or ACSBG1 or ACSL3 or ACSL1

71. (No1)
   0.00023148 prot_O60488 [extracellular] + pmet_HMR_1263 [cytosol] → 10,11-dihydro-LTB4 [cytosol] + ATP [cytosol] + CoA [cytosol]
   Genes: ACSL4

72. (No2)
   0.00023148 prot_Q96GR2 [extracellular] + pmet_HMR_1263 [cytosol] → 10,11-dihydro-LTB4 [cytosol] + ATP [cytosol] + CoA [cytosol]
   Genes: ACSBG1

73. (No3)
   0.00023148 prot_O95573 [extracellular] + pmet_HMR_1263 [cytosol] → 10,11-dihydro-LTB4 [cytosol] + ATP [cytosol] + CoA [cytosol]
   Genes: ACSL3

74. (No4)
   0.00023148 prot_P33121 [extracellular] + pmet_HMR_1263 [cytosol] → 10,11-dihydro-LTB4 [cytosol] + ATP [cytosol] + CoA [cytosol]
   Genes: ACSL1

75. (reversible) (No2)
   0.0095785 prot_Q96GR2 [extracellular] + pmet_HMR_1263_REV [cytosol] → 10,11-dihydro-LTB4-CoA [cytosol] + AMP [cytosol] + PPi [cytosol]
   Genes: ACSBG1

76. (reversible) (No3)
   0.0095785 prot_O95573 [extracellular] + pmet_HMR_1263_REV [cytosol] → 10,11-dihydro-LTB4-CoA [cytosol] + AMP [cytosol] + PPi [cytosol]
   Genes: ACSL3

77. (reversible) (No4)
   0.0095785 prot_P33121 [extracellular] + pmet_HMR_1263_REV [cytosol] → 10,11-dihydro-LTB4-CoA [cytosol] + AMP [cytosol] + PPi [cytosol]
   Genes: ACSL1

78. (No2)
   1.5518e-06 prot_P16152 [extracellular] + pmet_HMR_1231 [cytosol] → 10,11-dihydro-LTB4 [cytosol] + NADP+ [cytosol]
   Genes: CBR1

79. (No3)
   1.5518e-06 prot_O75828 [extracellular] + pmet_HMR_1231 [cytosol] → 10,11-dihydro-LTB4 [cytosol] + NADP+ [cytosol]
   Genes: CBR3

80. (reversible) (arm)
   10,11-dihydro-12-oxo-LTB4 + H+ + NADPH → pmet_HMR_1280_REV  (cytosol)
   Genes: DHRS4 or CBR1 or CBR3

81. (reversible) (No1)
   1.5518e-06 prot_Q9BTZ2 [extracellular] + pmet_HMR_1280_REV [cytosol] → 10,11-dihydro-12-epi-LTB4 [cytosol] + NADP+ [cytosol]
   Genes: DHRS4

82. (arm)
   10,11-dihydro-12-epi-LTB4 + NADP+ → pmet_HMR_1280  (cytosol)
   Genes: DHRS4 or CBR1 or CBR3

83. (No1)
   1.1431e-06 prot_Q9BTZ2 [extracellular] + pmet_HMR_1280 [cytosol] → 10,11-dihydro-12-oxo-LTB4 [cytosol] + H+ [cytosol] + NADPH [cytosol]
   Genes: DHRS4

84. (No2)
   1.1431e-06 prot_P16152 [extracellular] + pmet_HMR_1280 [cytosol] → 10,11-dihydro-12-oxo-LTB4 [cytosol] + H+ [cytosol] + NADPH [cytosol]
   Genes: CBR1

85. (No3)
   1.1431e-06 prot_O75828 [extracellular] + pmet_HMR_1280 [cytosol] → 10,11-dihydro-12-oxo-LTB4 [cytosol] + H+ [cytosol] + NADPH [cytosol]
   Genes: CBR3

86. (reversible) (No2)
   1.5518e-06 prot_P16152 [extracellular] + pmet_HMR_1280_REV [cytosol] → 10,11-dihydro-12-epi-LTB4 [cytosol] + NADP+ [cytosol]
   Genes: CBR1

87. (reversible) (No3)
   1.5518e-06 prot_O75828 [extracellular] + pmet_HMR_1280_REV [cytosol] → 10,11-dihydro-12-epi-LTB4 [cytosol] + NADP+ [cytosol]
   Genes: CBR3

88. (No2)
   4.7893e-05 prot_Q53GQ0 [extracellular] + pmet_HMR_1228 [cytosol] → 10,11-dihydro-12-oxo-LTB4 [cytosol] + NAD+ [cytosol]
   Genes: HSD17B12

89. (reversible) (No2)
   2.8935e-08 prot_P09211 [extracellular] + pmet_HMR_1119_REV [cytosol] → 12-keto-LTB4 [cytosol] + GSH [cytosol]
   Genes: GSTP1

90. (reversible) (No3)
   2.8935e-08 prot_Q99735 [extracellular] + pmet_HMR_1119_REV [cytosol] → 12-keto-LTB4 [cytosol] + GSH [cytosol]
   Genes: MGST2

91. (reversible) (No4)
   2.8935e-08 prot_O43708 [extracellular] + pmet_HMR_1119_REV [cytosol] → 12-keto-LTB4 [cytosol] + GSH [cytosol]
   Genes: GSTZ1

92. (reversible) (No5)
   2.8935e-08 prot_P0CG30 [extracellular] + pmet_HMR_1119_REV [cytosol] → 12-keto-LTB4 [cytosol] + GSH [cytosol]
   Genes: GSTT2B

93. (reversible) (No6)
   2.8935e-08 prot_P09488 [extracellular] + pmet_HMR_1119_REV [cytosol] → 12-keto-LTB4 [cytosol] + GSH [cytosol]
   Genes: GSTM1

94. (reversible) (No7)
   2.8935e-08 prot_P21266 [extracellular] + pmet_HMR_1119_REV [cytosol] → 12-keto-LTB4 [cytosol] + GSH [cytosol]
   Genes: GSTM3

95. (reversible) (No8)
   2.8935e-08 prot_O14880 [extracellular] + pmet_HMR_1119_REV [cytosol] → 12-keto-LTB4 [cytosol] + GSH [cytosol]
   Genes: MGST3

96. (reversible) (No9)
   3.7037e-06 prot_O14684 [extracellular] + pmet_HMR_1119_REV [cytosol] → 12-keto-LTB4 [cytosol] + GSH [cytosol]
   Genes: PTGES

97. (reversible) (No10)
   2.8935e-08 prot_P78417 [extracellular] + pmet_HMR_1119_REV [cytosol] → 12-keto-LTB4 [cytosol] + GSH [cytosol]
   Genes: GSTO1

98. (reversible) (No11)
   2.8935e-08 prot_Q03013 [extracellular] + pmet_HMR_1119_REV [cytosol] → 12-keto-LTB4 [cytosol] + GSH [cytosol]
   Genes: GSTM4

99. (reversible) (No12)
   2.8935e-08 prot_O15217 [extracellular] + pmet_HMR_1119_REV [cytosol] → 12-keto-LTB4 [cytosol] + GSH [cytosol]
   Genes: GSTA4

100. (reversible) (No13)
   2.8935e-08 prot_Q9Y2Q3 [extracellular] + pmet_HMR_1119_REV [cytosol] → 12-keto-LTB4 [cytosol] + GSH [cytosol]
   Genes: GSTK1

101. (reversible) (No14)
   2.8935e-08 prot_P28161 [extracellular] + pmet_HMR_1119_REV [cytosol] → 12-keto-LTB4 [cytosol] + GSH [cytosol]
   Genes: GSTM2

102. (reversible) (arm)
   12-oxo-c-LTB3 + H+ + NADPH → pmet_HMR_1123_REV  (cytosol)
   Genes: DHRS4 or CBR1 or CBR3

103. (reversible) (No1)
   1.5518e-06 prot_Q9BTZ2 [extracellular] + pmet_HMR_1123_REV [cytosol] → 10,11-dihydro-12R-hydroxy-LTC4 [cytosol] + NADP+ [cytosol]
   Genes: DHRS4

104. (arm)
   10,11-dihydro-12R-hydroxy-LTC4 + NADP+ → pmet_HMR_1123  (cytosol)
   Genes: DHRS4 or CBR1 or CBR3

105. (No1)
   1.1431e-06 prot_Q9BTZ2 [extracellular] + pmet_HMR_1123 [cytosol] → 12-oxo-c-LTB3 [cytosol] + H+ [cytosol] + NADPH [cytosol]
   Genes: DHRS4

106. (No2)
   1.1431e-06 prot_P16152 [extracellular] + pmet_HMR_1123 [cytosol] → 12-oxo-c-LTB3 [cytosol] + H+ [cytosol] + NADPH [cytosol]
   Genes: CBR1

107. (No3)
   1.1431e-06 prot_O75828 [extracellular] + pmet_HMR_1123 [cytosol] → 12-oxo-c-LTB3 [cytosol] + H+ [cytosol] + NADPH [cytosol]
   Genes: CBR3

108. (reversible) (No2)
   1.5518e-06 prot_P16152 [extracellular] + pmet_HMR_1123_REV [cytosol] → 10,11-dihydro-12R-hydroxy-LTC4 [cytosol] + NADP+ [cytosol]
   Genes: CBR1

109. (reversible) (No3)
   1.5518e-06 prot_O75828 [extracellular] + pmet_HMR_1123_REV [cytosol] → 10,11-dihydro-12R-hydroxy-LTC4 [cytosol] + NADP+ [cytosol]
   Genes: CBR3

110. (No2)
   2.0276e-07 prot_P09211 [extracellular] + pmet_HMR_1119 [cytosol] → 12-oxo-c-LTB3 [cytosol]
   Genes: GSTP1

111. (No3)
   2.0276e-07 prot_Q99735 [extracellular] + pmet_HMR_1119 [cytosol] → 12-oxo-c-LTB3 [cytosol]
   Genes: MGST2

112. (No4)
   2.0276e-07 prot_O43708 [extracellular] + pmet_HMR_1119 [cytosol] → 12-oxo-c-LTB3 [cytosol]
   Genes: GSTZ1

113. (No5)
   2.0276e-07 prot_P0CG30 [extracellular] + pmet_HMR_1119 [cytosol] → 12-oxo-c-LTB3 [cytosol]
   Genes: GSTT2B

114. (No6)
   2.0276e-07 prot_P09488 [extracellular] + pmet_HMR_1119 [cytosol] → 12-oxo-c-LTB3 [cytosol]
   Genes: GSTM1

115. (No7)
   2.0276e-07 prot_P21266 [extracellular] + pmet_HMR_1119 [cytosol] → 12-oxo-c-LTB3 [cytosol]
   Genes: GSTM3

116. (No8)
   2.0276e-07 prot_O14880 [extracellular] + pmet_HMR_1119 [cytosol] → 12-oxo-c-LTB3 [cytosol]
   Genes: MGST3

117. (No9)
   3.7037e-06 prot_O14684 [extracellular] + pmet_HMR_1119 [cytosol] → 12-oxo-c-LTB3 [cytosol]
   Genes: PTGES

118. (No10)
   2.0276e-07 prot_P78417 [extracellular] + pmet_HMR_1119 [cytosol] → 12-oxo-c-LTB3 [cytosol]
   Genes: GSTO1

119. (No11)
   2.0276e-07 prot_Q03013 [extracellular] + pmet_HMR_1119 [cytosol] → 12-oxo-c-LTB3 [cytosol]
   Genes: GSTM4

120. (No12)
   2.0276e-07 prot_O15217 [extracellular] + pmet_HMR_1119 [cytosol] → 12-oxo-c-LTB3 [cytosol]
   Genes: GSTA4

121. (No13)
   2.0276e-07 prot_Q9Y2Q3 [extracellular] + pmet_HMR_1119 [cytosol] → 12-oxo-c-LTB3 [cytosol]
   Genes: GSTK1

122. (No14)
   2.0276e-07 prot_P28161 [extracellular] + pmet_HMR_1119 [cytosol] → 12-oxo-c-LTB3 [cytosol]
   Genes: GSTM2

123. (No2)
   1.1292e-06 prot_P16152 [extracellular] + pmet_HMR_1100 [cytosol] → 12-keto-LTB4 [cytosol] + H+ [cytosol] + NADH [cytosol]
   Genes: CBR1

124. (No3)
   1.1292e-06 prot_O75828 [extracellular] + pmet_HMR_1100 [cytosol] → 12-keto-LTB4 [cytosol] + H+ [cytosol] + NADH [cytosol]
   Genes: CBR3

125. (No2)
   pmet_HMR_1080 [cytosol] + 1.8643e-05 prot_Q9H4A4 [extracellular] → leukotriene B4 [cytosol]
   Genes: RNPEP

126. (arm)
   H+ + leukotriene C4 → pmet_HMR_1084  (extracellular)
   Genes: GGT1 or GGT7

127. (No1)
   2.4155e-07 prot_P19440 + pmet_HMR_1084 → 5-L-gamma-glutamyl + LTD4  (extracellular)
   Genes: GGT1

128. (No1)
   H2O + LTD4 + 1.9841e-07 prot_P16444 → glycine + leukotriene E4  (extracellular)
   Genes: DPEP1

129. (No2)
   2.4155e-07 prot_Q9UJ14 + pmet_HMR_1084 → 5-L-gamma-glutamyl + LTD4  (extracellular)
   Genes: GGT7

130. (arm)
   leukotriene B4 + NAD+ → pmet_HMR_1101  (mitochondria)
   Genes: DHRS4 or CBR1 or CBR3

131. (No1)
   1.1292e-06 prot_Q9BTZ2 [extracellular] + pmet_HMR_1101 [mitochondria] → 12-keto-LTB4 [mitochondria] + H+ [mitochondria] + NADH [mitochondria]
   Genes: DHRS4

132. (arm)
   12-keto-LTB4 + GSH → pmet_HMR_1120  (mitochondria)
   Genes: GSTO2 or GSTP1 or MGST2 or GSTT2 or GSTZ1 or GSTT2B or GSTM1 or GSTM3 or MGST3 or PTGES or GSTO1 or GSTM4 or GSTA4 or GSTK1 or GSTM2

133. (No1)
   2.0276e-07 prot_Q9H4Y5 [extracellular] + pmet_HMR_1120 [mitochondria] → 12-oxo-c-LTB3 [mitochondria]
   Genes: GSTO2

134. (reversible) (arm)
   12-oxo-c-LTB3 → pmet_HMR_1120_REV  (mitochondria)
   Genes: GSTO2 or GSTP1 or MGST2 or GSTT2 or GSTZ1 or GSTT2B or GSTM1 or GSTM3 or MGST3 or PTGES or GSTO1 or GSTM4 or GSTA4 or GSTK1 or GSTM2

135. (reversible) (No1)
   2.8935e-08 prot_Q9H4Y5 [extracellular] + pmet_HMR_1120_REV [mitochondria] → 12-keto-LTB4 [mitochondria] + GSH [mitochondria]
   Genes: GSTO2

136. (arm)
   12-keto-LTB4 + H+ + NADH → pmet_HMR_1229  (mitochondria)
   Genes: PTGR1 or HSD17B12

137. (No1)
   3.7037e-06 prot_Q14914 [extracellular] + pmet_HMR_1229 [mitochondria] → 10,11-dihydro-12-oxo-LTB4 [mitochondria] + NAD+ [mitochondria]
   Genes: PTGR1

138. (arm)
   10,11-dihydro-12-oxo-LTB4 + H+ + NADPH → pmet_HMR_1232  (mitochondria)
   Genes: DHRS4 or CBR1 or CBR3

139. (No1)
   1.5518e-06 prot_Q9BTZ2 [extracellular] + pmet_HMR_1232 [mitochondria] → 10,11-dihydro-LTB4 [mitochondria] + NADP+ [mitochondria]
   Genes: DHRS4

140. (reversible) (arm)
   10,11-dihydro-LTB4 + ATP + CoA → pmet_HMR_1264_REV  (mitochondria)
   Genes: ACSL4 or ACSBG1 or ACSL3 or ACSL1

141. (reversible) (No1)
   0.0095785 prot_O60488 [extracellular] + pmet_HMR_1264_REV [mitochondria] → 10,11-dihydro-LTB4-CoA [mitochondria] + AMP [mitochondria] + PPi [mitochondria]
   Genes: ACSL4

142. (arm)
   10,11-dihydro-LTB4-CoA + AMP + PPi → pmet_HMR_1264  (mitochondria)
   Genes: ACSL4 or ACSBG1 or ACSL3 or ACSL1

143. (No1)
   0.00023148 prot_O60488 [extracellular] + pmet_HMR_1264 [mitochondria] → 10,11-dihydro-LTB4 [mitochondria] + ATP [mitochondria] + CoA [mitochondria]
   Genes: ACSL4

144. (No2)
   0.00023148 prot_Q96GR2 [extracellular] + pmet_HMR_1264 [mitochondria] → 10,11-dihydro-LTB4 [mitochondria] + ATP [mitochondria] + CoA [mitochondria]
   Genes: ACSBG1

145. (No3)
   0.00023148 prot_O95573 [extracellular] + pmet_HMR_1264 [mitochondria] → 10,11-dihydro-LTB4 [mitochondria] + ATP [mitochondria] + CoA [mitochondria]
   Genes: ACSL3

146. (No4)
   0.00023148 prot_P33121 [extracellular] + pmet_HMR_1264 [mitochondria] → 10,11-dihydro-LTB4 [mitochondria] + ATP [mitochondria] + CoA [mitochondria]
   Genes: ACSL1

147. (arm)
   10,11-dihydro-LTB4-CoA + O2 → pmet_HMR_1270  (mitochondria)
   Genes: ACOX3 or ACOX1

148. (No1)
   12.8601 prot_O15254 [extracellular] + pmet_HMR_1270 [mitochondria] → 5(S),12(R)-dihydroxy-eicosa-2,8-trans-6,14-cis-tetraenoyl-CoA [mitochondria] + H2O2 [mitochondria]
   Genes: ACOX3

149. (No1)
   5(S),12(R)-dihydroxy-eicosa-2,8-trans-6,14-cis-tetraenoyl-CoA [mitochondria] + H2O [mitochondria] + 4.9017e-08 prot_P30084 [extracellular] + 4.9017e-08 prot_P40939 [extracellular] + 4.9017e-08 prot_Q08426 [extracellular] → 3(S),5(S),12(R)-trihydroxy-eicosa-8-trans-6,14-cis-trienoyl-CoA [mitochondria]
   Genes: HADHA and EHHADH and ECHS1

150. (No1)
   3(S),5(S),12(R)-trihydroxy-eicosa-8-trans-6,14-cis-trienoyl-CoA [mitochondria] + NAD+ [mitochondria] + 1.5288e-07 prot_P40939 [extracellular] + 1.5288e-07 prot_Q16836 [extracellular] + 1.5288e-07 prot_Q99714 [extracellular] → 3-oxo-5(S),12(R)-dihydroxy-eicosa-8-trans-6,14-cis-trienoyl-CoA [mitochondria] + H+ [mitochondria] + NADH [mitochondria]
   Genes: HSD17B10 and HADHA and HADH

151. (No1)
   3-oxo-5(S),12(R)-dihydroxy-eicosa-8-trans-6,14-cis-trienoyl-CoA [mitochondria] + CoA [mitochondria] + 1.8769e-05 prot_P40939 [extracellular] + 1.8769e-05 prot_P42765 [extracellular] + 1.8769e-05 prot_P55084 [extracellular] → 3(S),10(R)-OH-octadeca-6-trans-4,12-cis-trienoyl-CoA [mitochondria] + acetyl-CoA [mitochondria]
   Genes: HADHA and HADHB and ACAA2

152. (arm)
   3(S),10(R)-OH-octadeca-6-trans-4,12-cis-trienoyl-CoA + H2O → pmet_HMR_1278  (mitochondria)
   Genes: ACOT7 or ACOT2 or ACOT1

153. (No1)
   8.4175e-07 prot_O00154 [extracellular] + pmet_HMR_1278 [mitochondria] → 3(S),10(R)-OH-octadeca-6-trans-4,12-cis-trienoate [mitochondria] + CoA [mitochondria] + H+ [mitochondria]
   Genes: ACOT7

154. (No2)
   8.4175e-07 prot_P49753 [extracellular] + pmet_HMR_1278 [mitochondria] → 3(S),10(R)-OH-octadeca-6-trans-4,12-cis-trienoate [mitochondria] + CoA [mitochondria] + H+ [mitochondria]
   Genes: ACOT2

155. (No3)
   8.4175e-07 prot_Q86TX2 [extracellular] + pmet_HMR_1278 [mitochondria] → 3(S),10(R)-OH-octadeca-6-trans-4,12-cis-trienoate [mitochondria] + CoA [mitochondria] + H+ [mitochondria]
   Genes: ACOT1

156. (No2)
   12.8601 prot_Q15067 [extracellular] + pmet_HMR_1270 [mitochondria] → 5(S),12(R)-dihydroxy-eicosa-2,8-trans-6,14-cis-tetraenoyl-CoA [mitochondria] + H2O2 [mitochondria]
   Genes: ACOX1

157. (reversible) (No2)
   0.0095785 prot_Q96GR2 [extracellular] + pmet_HMR_1264_REV [mitochondria] → 10,11-dihydro-LTB4-CoA [mitochondria] + AMP [mitochondria] + PPi [mitochondria]
   Genes: ACSBG1

158. (reversible) (No3)
   0.0095785 prot_O95573 [extracellular] + pmet_HMR_1264_REV [mitochondria] → 10,11-dihydro-LTB4-CoA [mitochondria] + AMP [mitochondria] + PPi [mitochondria]
   Genes: ACSL3

159. (reversible) (No4)
   0.0095785 prot_P33121 [extracellular] + pmet_HMR_1264_REV [mitochondria] → 10,11-dihydro-LTB4-CoA [mitochondria] + AMP [mitochondria] + PPi [mitochondria]
   Genes: ACSL1

160. (No2)
   1.5518e-06 prot_P16152 [extracellular] + pmet_HMR_1232 [mitochondria] → 10,11-dihydro-LTB4 [mitochondria] + NADP+ [mitochondria]
   Genes: CBR1

161. (No3)
   1.5518e-06 prot_O75828 [extracellular] + pmet_HMR_1232 [mitochondria] → 10,11-dihydro-LTB4 [mitochondria] + NADP+ [mitochondria]
   Genes: CBR3

162. (reversible) (arm)
   10,11-dihydro-12-oxo-LTB4 + H+ + NADPH → pmet_HMR_1281_REV  (mitochondria)
   Genes: DHRS4 or CBR1 or CBR3

163. (reversible) (No1)
   1.5518e-06 prot_Q9BTZ2 [extracellular] + pmet_HMR_1281_REV [mitochondria] → 10,11-dihydro-12-epi-LTB4 [mitochondria] + NADP+ [mitochondria]
   Genes: DHRS4

164. (arm)
   10,11-dihydro-12-epi-LTB4 + NADP+ → pmet_HMR_1281  (mitochondria)
   Genes: DHRS4 or CBR1 or CBR3

165. (No1)
   1.1431e-06 prot_Q9BTZ2 [extracellular] + pmet_HMR_1281 [mitochondria] → 10,11-dihydro-12-oxo-LTB4 [mitochondria] + H+ [mitochondria] + NADPH [mitochondria]
   Genes: DHRS4

166. (No2)
   1.1431e-06 prot_P16152 [extracellular] + pmet_HMR_1281 [mitochondria] → 10,11-dihydro-12-oxo-LTB4 [mitochondria] + H+ [mitochondria] + NADPH [mitochondria]
   Genes: CBR1

167. (No3)
   1.1431e-06 prot_O75828 [extracellular] + pmet_HMR_1281 [mitochondria] → 10,11-dihydro-12-oxo-LTB4 [mitochondria] + H+ [mitochondria] + NADPH [mitochondria]
   Genes: CBR3

168. (reversible) (No2)
   1.5518e-06 prot_P16152 [extracellular] + pmet_HMR_1281_REV [mitochondria] → 10,11-dihydro-12-epi-LTB4 [mitochondria] + NADP+ [mitochondria]
   Genes: CBR1

169. (reversible) (No3)
   1.5518e-06 prot_O75828 [extracellular] + pmet_HMR_1281_REV [mitochondria] → 10,11-dihydro-12-epi-LTB4 [mitochondria] + NADP+ [mitochondria]
   Genes: CBR3

170. (No2)
   4.7893e-05 prot_Q53GQ0 [extracellular] + pmet_HMR_1229 [mitochondria] → 10,11-dihydro-12-oxo-LTB4 [mitochondria] + NAD+ [mitochondria]
   Genes: HSD17B12

171. (reversible) (No2)
   2.8935e-08 prot_P09211 [extracellular] + pmet_HMR_1120_REV [mitochondria] → 12-keto-LTB4 [mitochondria] + GSH [mitochondria]
   Genes: GSTP1

172. (reversible) (No3)
   2.8935e-08 prot_Q99735 [extracellular] + pmet_HMR_1120_REV [mitochondria] → 12-keto-LTB4 [mitochondria] + GSH [mitochondria]
   Genes: MGST2

173. (reversible) (No4)
   2.8935e-08 prot_O43708 [extracellular] + pmet_HMR_1120_REV [mitochondria] → 12-keto-LTB4 [mitochondria] + GSH [mitochondria]
   Genes: GSTZ1

174. (reversible) (No5)
   2.8935e-08 prot_P0CG30 [extracellular] + pmet_HMR_1120_REV [mitochondria] → 12-keto-LTB4 [mitochondria] + GSH [mitochondria]
   Genes: GSTT2B

175. (reversible) (No6)
   2.8935e-08 prot_P09488 [extracellular] + pmet_HMR_1120_REV [mitochondria] → 12-keto-LTB4 [mitochondria] + GSH [mitochondria]
   Genes: GSTM1

176. (reversible) (No7)
   2.8935e-08 prot_P21266 [extracellular] + pmet_HMR_1120_REV [mitochondria] → 12-keto-LTB4 [mitochondria] + GSH [mitochondria]
   Genes: GSTM3

177. (reversible) (No8)
   2.8935e-08 prot_O14880 [extracellular] + pmet_HMR_1120_REV [mitochondria] → 12-keto-LTB4 [mitochondria] + GSH [mitochondria]
   Genes: MGST3

178. (reversible) (No9)
   3.7037e-06 prot_O14684 [extracellular] + pmet_HMR_1120_REV [mitochondria] → 12-keto-LTB4 [mitochondria] + GSH [mitochondria]
   Genes: PTGES

179. (reversible) (No10)
   2.8935e-08 prot_P78417 [extracellular] + pmet_HMR_1120_REV [mitochondria] → 12-keto-LTB4 [mitochondria] + GSH [mitochondria]
   Genes: GSTO1

180. (reversible) (No11)
   2.8935e-08 prot_Q03013 [extracellular] + pmet_HMR_1120_REV [mitochondria] → 12-keto-LTB4 [mitochondria] + GSH [mitochondria]
   Genes: GSTM4

181. (reversible) (No12)
   2.8935e-08 prot_O15217 [extracellular] + pmet_HMR_1120_REV [mitochondria] → 12-keto-LTB4 [mitochondria] + GSH [mitochondria]
   Genes: GSTA4

182. (reversible) (No13)
   2.8935e-08 prot_Q9Y2Q3 [extracellular] + pmet_HMR_1120_REV [mitochondria] → 12-keto-LTB4 [mitochondria] + GSH [mitochondria]
   Genes: GSTK1

183. (reversible) (No14)
   2.8935e-08 prot_P28161 [extracellular] + pmet_HMR_1120_REV [mitochondria] → 12-keto-LTB4 [mitochondria] + GSH [mitochondria]
   Genes: GSTM2

184. (reversible) (arm)
   12-oxo-c-LTB3 + H+ + NADPH → pmet_HMR_1124_REV  (mitochondria)
   Genes: DHRS4 or CBR1 or CBR3

185. (reversible) (No1)
   1.5518e-06 prot_Q9BTZ2 [extracellular] + pmet_HMR_1124_REV [mitochondria] → 10,11-dihydro-12R-hydroxy-LTC4 [mitochondria] + NADP+ [mitochondria]
   Genes: DHRS4

186. (arm)
   10,11-dihydro-12R-hydroxy-LTC4 + NADP+ → pmet_HMR_1124  (mitochondria)
   Genes: DHRS4 or CBR1 or CBR3

187. (No1)
   1.1431e-06 prot_Q9BTZ2 [extracellular] + pmet_HMR_1124 [mitochondria] → 12-oxo-c-LTB3 [mitochondria] + H+ [mitochondria] + NADPH [mitochondria]
   Genes: DHRS4

188. (No2)
   1.1431e-06 prot_P16152 [extracellular] + pmet_HMR_1124 [mitochondria] → 12-oxo-c-LTB3 [mitochondria] + H+ [mitochondria] + NADPH [mitochondria]
   Genes: CBR1

189. (No3)
   1.1431e-06 prot_O75828 [extracellular] + pmet_HMR_1124 [mitochondria] → 12-oxo-c-LTB3 [mitochondria] + H+ [mitochondria] + NADPH [mitochondria]
   Genes: CBR3

190. (reversible) (No2)
   1.5518e-06 prot_P16152 [extracellular] + pmet_HMR_1124_REV [mitochondria] → 10,11-dihydro-12R-hydroxy-LTC4 [mitochondria] + NADP+ [mitochondria]
   Genes: CBR1

191. (reversible) (No3)
   1.5518e-06 prot_O75828 [extracellular] + pmet_HMR_1124_REV [mitochondria] → 10,11-dihydro-12R-hydroxy-LTC4 [mitochondria] + NADP+ [mitochondria]
   Genes: CBR3

192. (No2)
   2.0276e-07 prot_P09211 [extracellular] + pmet_HMR_1120 [mitochondria] → 12-oxo-c-LTB3 [mitochondria]
   Genes: GSTP1

193. (No3)
   2.0276e-07 prot_Q99735 [extracellular] + pmet_HMR_1120 [mitochondria] → 12-oxo-c-LTB3 [mitochondria]
   Genes: MGST2

194. (No4)
   2.0276e-07 prot_O43708 [extracellular] + pmet_HMR_1120 [mitochondria] → 12-oxo-c-LTB3 [mitochondria]
   Genes: GSTZ1

195. (No5)
   2.0276e-07 prot_P0CG30 [extracellular] + pmet_HMR_1120 [mitochondria] → 12-oxo-c-LTB3 [mitochondria]
   Genes: GSTT2B

196. (No6)
   2.0276e-07 prot_P09488 [extracellular] + pmet_HMR_1120 [mitochondria] → 12-oxo-c-LTB3 [mitochondria]
   Genes: GSTM1

197. (No7)
   2.0276e-07 prot_P21266 [extracellular] + pmet_HMR_1120 [mitochondria] → 12-oxo-c-LTB3 [mitochondria]
   Genes: GSTM3

198. (No8)
   2.0276e-07 prot_O14880 [extracellular] + pmet_HMR_1120 [mitochondria] → 12-oxo-c-LTB3 [mitochondria]
   Genes: MGST3

199. (No9)
   3.7037e-06 prot_O14684 [extracellular] + pmet_HMR_1120 [mitochondria] → 12-oxo-c-LTB3 [mitochondria]
   Genes: PTGES

200. (No10)
   2.0276e-07 prot_P78417 [extracellular] + pmet_HMR_1120 [mitochondria] → 12-oxo-c-LTB3 [mitochondria]
   Genes: GSTO1

201. (No11)
   2.0276e-07 prot_Q03013 [extracellular] + pmet_HMR_1120 [mitochondria] → 12-oxo-c-LTB3 [mitochondria]
   Genes: GSTM4

202. (No12)
   2.0276e-07 prot_O15217 [extracellular] + pmet_HMR_1120 [mitochondria] → 12-oxo-c-LTB3 [mitochondria]
   Genes: GSTA4

203. (No13)
   2.0276e-07 prot_Q9Y2Q3 [extracellular] + pmet_HMR_1120 [mitochondria] → 12-oxo-c-LTB3 [mitochondria]
   Genes: GSTK1

204. (No14)
   2.0276e-07 prot_P28161 [extracellular] + pmet_HMR_1120 [mitochondria] → 12-oxo-c-LTB3 [mitochondria]
   Genes: GSTM2

205. (No2)
   1.1292e-06 prot_P16152 [extracellular] + pmet_HMR_1101 [mitochondria] → 12-keto-LTB4 [mitochondria] + H+ [mitochondria] + NADH [mitochondria]
   Genes: CBR1

206. (No3)
   1.1292e-06 prot_O75828 [extracellular] + pmet_HMR_1101 [mitochondria] → 12-keto-LTB4 [mitochondria] + H+ [mitochondria] + NADH [mitochondria]
   Genes: CBR3

207. (arm)
   leukotriene B4 + NADP+ → pmet_HMR_1102  (mitochondria)
   Genes: DHRS4 or CBR1 or CBR3

208. (No1)
   1.1431e-06 prot_Q9BTZ2 [extracellular] + pmet_HMR_1102 [mitochondria] → 12-keto-LTB4 [mitochondria] + H+ [mitochondria] + NADPH [mitochondria]
   Genes: DHRS4

209. (No2)
   1.1431e-06 prot_P16152 [extracellular] + pmet_HMR_1102 [mitochondria] → 12-keto-LTB4 [mitochondria] + H+ [mitochondria] + NADPH [mitochondria]
   Genes: CBR1

210. (No3)
   1.1431e-06 prot_O75828 [extracellular] + pmet_HMR_1102 [mitochondria] → 12-keto-LTB4 [mitochondria] + H+ [mitochondria] + NADPH [mitochondria]
   Genes: CBR3

211. (arm)
   leukotriene B4 + NAD+ → pmet_HMR_1103  (endoplasmic reticulum)
   Genes: DHRS4 or CBR1 or CBR3

212. (No1)
   1.1292e-06 prot_Q9BTZ2 [extracellular] + pmet_HMR_1103 [endoplasmic reticulum] → 12-keto-LTB4 [endoplasmic reticulum] + H+ [endoplasmic reticulum] + NADH [endoplasmic reticulum]
   Genes: DHRS4

213. (arm)
   12-keto-LTB4 + GSH → pmet_HMR_1121  (endoplasmic reticulum)
   Genes: GSTO2 or GSTP1 or MGST2 or GSTT2 or GSTZ1 or GSTT2B or GSTM1 or GSTM3 or MGST3 or PTGES or GSTO1 or GSTM4 or GSTA4 or GSTK1 or GSTM2